KBase model GCF_000816145.1: Propanoate metabolism
Organism: Pseudothermotoga hypogea DSM 11164 = NBRC 106472
3 reactions and 3 genes.
The model file names no subsystems; reactions are grouped by the subsystem or pathway that their identifiers have in BiGG, VMH, KEGG or MetaCyc, so a group may be only a fragment of its pathway.

reaction | equation | compartment | EC | gene rule | PMID
rxn00672_c0: (S)-methylmalonyl-CoA carboxy-lyase (propanoyl-CoA-forming) | H+ + D-methylmalonyl-CoA -> CO2 + Propionyl-CoA | cytosol | 4.1.1.41, 4.1.1.94, 7.2.4.3 | AJ81_RS02225 | -
rxn00748_c0: glycerone-phosphate phosphate-lyase (methylglyoxal-forming) | Glycerone-phosphate -> Phosphate + 2-Oxopropanal | cytosol | 4.2.3.3 | AJ81_RS07085 | -
rxn00985_c0: ATP:propanoate phosphotransferase | ATP + Propionate <-> ADP + Propionyl phosphate | cytosol | 2.7.2.1, 2.7.2.15 | AJ81_RS06705 | -

Genes: AJ81_RS02225, AJ81_RS07085, AJ81_RS06705